Model Exported from COBRA Toolbox (saranicolesousa/Project): Threonine and Lysine Metabolism
Organism: Lactiplantibacillus plantarum WCFS1
12 reactions and 16 genes.
The model file names no subsystems; reactions are grouped by the subsystem or pathway that their identifiers have in BiGG, VMH, KEGG or MetaCyc, so a group may be only a fragment of its pathway.

- 2 Oxoglutarate + N Succinyl LL 2 6 diaminoheptanedioate <=> L Glutamate + N Succinyl 2 L amino 6 oxoheptanedioate in the cytosol. succinyldiaminopimelate transaminase (EC 2.6.1.17), encoded by COBRAProtein536 [lp_0339]. KEGG R04475; MetaNetX MNXR104301.
- H2O + N Succinyl LL 2 6 diaminoheptanedioate => LL 2 6 Diaminoheptanedioate + Succinate in the cytosol. succinyl diaminopimelate desuccinylase (EC 3.5.1.18), encoded by COBRAProtein61 [lp_2855] or COBRAProtein60 [lp_1923]. KEGG R02734; MetaNetX MNXR104300.
- LL 2 6 Diaminoheptanedioate <=> meso 2 6 Diaminoheptanedioate in the cytosol. diaminopimelate epimerase (EC 5.1.1.7), encoded by COBRAProtein391 [lp_2185]. KEGG R02735; MetaNetX MNXR97143.
- meso 2 6 Diaminoheptanedioate + H => CO2 + L Lysine in the cytosol. diaminopimelate decarboxylase (EC 4.1.1.20), encoded by COBRAProtein480 [lp_1713]. KEGG R00451; MetaNetX MNXR97141.
- ATP + L Homoserine => ADP + H + O Phospho L homoserine in the cytosol. homoserine kinase (EC 2.7.1.39), encoded by COBRAProtein192 [lp_0572]. KEGG R01771; MetaNetX MNXR100737.
- L Threonine <=> Acetaldehyde + Glycine in the cytosol. threonine aldolase (EC 4.1.2.48, 4.1.2.5), no gene assigned. KEGG R00751; MetaNetX MNXR104833.
- L Homoserine + NADP+ <=> L Aspartate 4 semialdehyde + H + Nicotinamide adenine dinucleotide phosphate reduced in the cytosol. homoserine dehydrogenase NADPH (EC 1.1.1.3), encoded by COBRAProtein342 [lp_0571] or COBRAProtein343 [lp_2535]. KEGG R01775; MetaNetX MNXR100734.
- L Aspartate 4 semialdehyde + NADP+ + Phosphate <=> 4 Phospho L aspartate + H + Nicotinamide adenine dinucleotide phosphate reduced in the cytosol. aspartate semialdehyde dehydrogenase (EC 1.2.1.11), encoded by COBRAProtein352 [lp_1346] or COBRAProtein353 [lp_2570]. KEGG R02291; MetaNetX MNXR96039.
- L Aspartate + ATP <=> 4 Phospho L aspartate + ADP in the cytosol. aspartate kinase (EC 2.7.2.4), encoded by COBRAProtein549 [lp_0979] or COBRAProtein550 [lp_2308]. KEGG R00480; MetaNetX MNXR96085.
- L Aspartate 4 semialdehyde + Pyruvate => 2 3 Dihydrodipicolinate + 2 H2O + H in the cytosol. dihydrodipicolinate synthase, encoded by COBRAProtein608 [lp_2123] or COBRAProtein609 [lp_2685]. MetaNetX MNXR97394.
- 2 3 Dihydrodipicolinate + H + Nicotinamide adenine dinucleotide phosphate reduced => NADP+ + 2 3 4 5 Tetrahydrodipicolinate in the cytosol. dihydrodipicolinate reductase NADPH (EC 1.3.1.26), encoded by COBRAProtein182 [lp_1874]. MetaNetX MNXR97393.
- H2O + Succinyl CoA + 2 3 4 5 Tetrahydrodipicolinate => CoA + N Succinyl 2 L amino 6 oxoheptanedioate in the cytosol. tetrahydropicolinate succinylase (EC 2.3.1.117), encoded by COBRAProtein269 [lp_2264]. KEGG R04365; MetaNetX MNXR104806.